Proteorhodopsin|Carotenoids in an organism or community that the file does not name
Subsystem of AAA044N04Balanced (celawson87/reverseEcology), a genome-scale metabolic model of an organism or community that the file does not name. It holds 3 reactions and 1 gene.

1. Geranylgeranyl-diphosphate:geranylgeranyl-diphosphate, EC 2.5.1.32
   2 Geranylgeranyl diphosphate => PPi + Prephytoene diphosphate  (cytoplasm)
   Genes: kb|g.236173.CDS.1137

2. prephytoene diphosphate:geranylgeranyl-diphosphate, EC 2.5.1.32
   Prephytoene diphosphate => PPi + Phytoene  (cytoplasm)
   Genes: kb|g.236173.CDS.1137

3. prephytoene diphosphate:geranylgeranyl-diphosphate, EC 2.5.1.32
   Prephytoene diphosphate => PPi + 15-cis-Phytoene  (cytoplasm)
   Genes: kb|g.236173.CDS.1137